29466.62 (emmamglass/PATHGENN): Glycolysis / Gluconeogenesis
Organism: Veillonella parvula
20 reactions and 25 genes.
The model file names no subsystems; reactions are grouped by the subsystem or pathway that their identifiers have in BiGG, VMH, KEGG or MetaCyc, so a group may be only a fragment of its pathway.
Gene identifiers with a prefix, such as vpr:Vpar_1087, appear to be sequence matches in KEGG and can belong to other species.

reaction | equation | compartment | EC | gene rule | PMID
2-Phospho-D-glycerate 2,3-phosphomutase | 3-Phosphoglycerate <-> 2-Phospho-D-glycerate | cytosol | 5.4.2.1, 5.4.2.11, 5.4.2.12 | vpr:Vpar_1087 | -
14-3-2-protein | 2-Phospho-D-glycerate <-> Phosphoenolpyruvate + H2O | cytosol | 4.2.1.11 | vpr:Vpar_1086 | -
ATP:pyruvate 2-O-phosphotransferase | ADP + Phosphoenolpyruvate + H+ <-> ATP + Pyruvate | cytosol | 2.7.1.40 | vpr:Vpar_1405 | -
pyruvate dehydrogenase E1 component alpha subunit | Pyruvate + TPP + H+ -> CO2 + 2-Hydroxyethyl-ThPP | cytosol | 1.2.4.1, 2.2.1.6, 4.1.1.1 | vpr:Vpar_1438 or vpr:Vpar_1313 or vpr:Vpar_1312 or vpr:Vpar_1439 | -
pyruvate synthase | 2 Oxidizedferredoxin + CoA + Pyruvate <-> 2 Reducedferredoxin + CO2 + Acetyl-CoA + H+ | cytosol | 1.2.7.-, 1.2.7.1 | vpr:Vpar_1461 or vpr:Vpar_1460 or vpr:Vpar_1390 | -
(S)-Lactate:NAD+ oxidoreductase | NAD + L-Lactate <-> NADH + Pyruvate + H+ | cytosol | 1.1.1.27 | vpr:Vpar_0498 | -
ATP:oxaloacetate carboxy-lyase (transphosphorylating) | ATP + Oxaloacetate <-> ADP + CO2 + Phosphoenolpyruvate | cytosol | 4.1.1.49 | vpr:Vpar_0207 | -
Phosphoglucomutase | Glucose-1-phosphate <-> D-glucose-6-phosphate | cytosol | 5.4.2.2, 5.4.2.5 | salx:SALLE_v1c03860 or vpr:Vpar_1545 | -
Glucose-6-Phosphate Isomerase | D-glucose-6-phosphate <-> beta-D-Glucose 6-phosphate | cytosol | 5.1.3.15, 5.3.1.9 | vpr:Vpar_0658 | -
Glucose-6-Phosphate Isomerase | beta-D-Glucose 6-phosphate <-> D-fructose-6-phosphate | cytosol | 5.3.1.9 | vpr:Vpar_0658 | -
3-PGK | ATP + 3-Phosphoglycerate <-> 1,3-Bisphospho-D-glycerate + ADP | cytosol | 2.7.2.3 | vpr:Vpar_1089 or dsd:GD606_04755 | -
3-phosphoglyceraldehyde dehydrogenase | NAD + Phosphate + Glyceraldehyde3-phosphate <-> NADH + H+ + 1,3-Bisphospho-D-glycerate | cytosol | 1.2.1.12, 1.2.1.59 | vpr:Vpar_1090 | -
Enzyme N6-(Dihydrolipoyl)Lysine:Nad+ Oxidoreductase; Dihydrolipoyl Dehydrogenase | Dihydrolipoamide-E + NAD <-> Enzyme N6-(lipoyl)lysine + NADH + H+ | cytosol | 1.8.1.4 | tpe:Tpen_1824 | -
ALCOHOL-DEHYDROG-RXN | Ethanol + NAD <-> NADH + H+ + Acetaldehyde | cytosol | 1.1.1.1, 1.1.1.71 | toc:Toce_0214 | -
Aldehyde Dehydrogenase, Putative (Aldh) | Acetaldehyde + H2O + NAD <-> Acetate + NADH + 2 H+ | cytosol | 1.2.1.3, 1.2.1.5 | vpr:Vpar_1382 | -
RXN-6182 | 6-O-phosphonato-alpha-D-glucopyranose <-> 6-O-phosphonato-beta-D-fructofuranose | cytosol | 5.3.1.9 | vpr:Vpar_0658 | -
6-phosphofructokinase | ATP + 6-O-phosphonato-beta-D-fructofuranose <-> 1,6-di-O-phosphonato-beta-D-fructofuranose + ADP + H+ | cytosol | 2.7.1.11 | vpr:Vpar_1073 | -
D-fructose 1,6-diphosphatase | H2O + 1,6-di-O-phosphonato-beta-D-fructofuranose <-> Phosphate + 6-O-phosphonato-beta-D-fructofuranose | cytosol | 3.1.3.11 | vpr:Vpar_0516 | -
1,6-Diphosphofructose aldolase | 1,6-di-O-phosphonato-beta-D-fructofuranose <-> Glycerone-phosphate + Glyceraldehyde3-phosphate | cytosol | 4.1.2.13 | vpr:Vpar_1150 | -
Triosephosphate Isomerase | Glyceraldehyde3-phosphate <-> Glycerone-phosphate | cytosol | 5.3.1.1 | vpr:Vpar_1088 | -